NAD metabolism in Enterococcus faecalis B653
Subsystem of AGORA2 Enterococcus faecalis B653, a genome-scale metabolic model of Enterococcus faecalis B653, version 2.01. It holds 11 reactions and 9 genes.

1. NAD Kinase (NADK), EC 2.7.1.23
   ATP + NAD+ => ADP + H+ + NADP+  (cytosol)
   Genes: WOQ_RS13150

2. NAD kinase (dTTP) (NADK2), EC 2.7.1.23
   dTTP + NAD+ => dTDP + H+ + NADP+  (cytosol)
   Genes: WOQ_RS13150

3. NADH peroxidase (NPR)
   Hydrogen peroxide + H+ + NADH => 2 H2O + NAD+  (cytosol)
   Genes: WOQ_RS10950

4. Purine-Nucleoside Phosphorylase (PNP), EC 2.4.2.-, 2.4.2.1
   phosphate + N-Ribosylnicotinamide <=> H+ + Nicotinamide + alpha-D-Ribose 1-phosphate  (cytosol)
   Genes: (WOQ_RS03930 or WOQ_RS03925) or WOQ_RS03925

5. nicotinamidase (NNAM), EC 3.5.1.19
   H2O + Nicotinamide => Nicotinate + Ammonium  (cytosol)
   Genes: WOQ_RS15965

6. NAPRTase (NAPRT), EC 2.4.2.11
   H+ + Nicotinate + 5-Phospho-alpha-D-ribose 1-diphosphate => Nicotinate D-ribonucleotide + Diphosphate  (cytosol)
   Genes: WOQ_RS12955

7. Nicotinate-Nucleotide Adenylyltransferase (NNATr), EC 2.7.7.1, 2.7.7.18
   ATP + H+ + Nicotinate D-ribonucleotide => Deamino-NAD+ + Diphosphate  (cytosol)
   Genes: 1169309.3.2208_4.peg

8. NAD synthase (nh3) (NADS1), EC 6.3.1.5, 6.3.5.1
   ATP + Deamino-NAD+ + Ammonium => AMP + H+ + NAD+ + Diphosphate  (cytosol)
   Genes: 1169309.3.1932.peg

9. Nicotinate-nucleotide dimethylbenzimidazole phosphoribosyltransferase (NNDMBRT), EC 2.4.2.21
   5,6-Dimethylbenzimidazole + Nicotinate D-ribonucleotide => N1-(5-Phospho-alpha-D-ribosyl)-5,6-dimethylbenzimidazole + H+ + Nicotinate  (cytosol)

10. nucleotide phosphatase (NP1_r), EC 2.4.2.1
   H+ + Nicotinate + alpha-D-Ribose 1-phosphate <=> Nicotinate D-ribonucleoside + phosphate  (cytosol)
   Genes: WOQ_RS03925 or WOQ_RS03930

11. Nicotinate D-Ribonucleotide Phosphohydrolase (NT5C), EC 3.1.3.-, 3.1.3.5
   H2O + Nicotinate D-ribonucleotide => Nicotinate D-ribonucleoside + phosphate  (cytosol)
   Genes: WOQ_RS03585

Genes: WOQ_RS13150, 1169309.3.1932.peg, WOQ_RS12955, WOQ_RS15965, 1169309.3.2208_4.peg, WOQ_RS03925, WOQ_RS03930, WOQ_RS10950, WOQ_RS03585